A KEGG organism pathway
Organism: Cupriavidus pauculus (Prokaryotes > Bacteria > Betaproteobacteria > Cupriavidus) (part 2 of 3)
Derived from the reference map by orthology, which does not show that the pathway is active here.

Reaction sequence 15 (genes listed for only part of it):
(6) 2-C-Methyl-D-erythritol 2,4-cyclodiphosphate <=> 1-Hydroxy-2-methyl-2-butenyl 4-diphosphate. 2-C-Methyl-D-erythritol 2,4-cyclodiphosphate + 2 Reduced ferredoxin <=> 1-Hydroxy-2-methyl-2-butenyl 4-diphosphate + H2O + 2 Oxidized ferredoxin (R08689, EC 1.17.7.1). Catalysed by (E)-4-hydroxy-3-methylbut-2-enyl-diphosphate synthase: EHF44_12195. Alternatively: 1-Hydroxy-2-methyl-2-butenyl 4-diphosphate + H2O + Oxidized flavodoxin <=> 2-C-Methyl-D-erythritol 2,4-cyclodiphosphate + Reduced flavodoxin (R10859, EC 1.17.7.3). Catalysed by (E)-4-hydroxy-3-methylbut-2-enyl-diphosphate synthase: EHF44_12195.
(7) 1-Hydroxy-2-methyl-2-butenyl 4-diphosphate <=> Isopentenyl diphosphate. 1-Hydroxy-2-methyl-2-butenyl 4-diphosphate + 2 Reduced ferredoxin + 2 H+ <=> Isopentenyl diphosphate + 2 Oxidized ferredoxin + H2O (R05884, EC 1.17.7.4). Catalysed by 4-hydroxy-3-methylbut-2-en-1-yl diphosphate reductase: EHF44_08695, EHF44_19170.
(8) Isopentenyl diphosphate <=> Dimethylallyl diphosphate. Reaction R01123. No gene is listed for this step.

Reaction sequence 16 (genes listed for only part of it):
(1) L-Aspartate <=> 4-Phospho-L-aspartate. Reaction R00480 (EHF44_16525), as in step 1 of reaction sequence 8.
(2) 4-Phospho-L-aspartate <=> L-Aspartate 4-semialdehyde. Reaction R02291 (asd), as in step 2 of reaction sequence 8.
(3) L-Aspartate 4-semialdehyde <=> (2S,4S)-4-Hydroxy-2,3,4,5-tetrahydrodipicolinate. L-Aspartate 4-semialdehyde + Pyruvate <=> (2S,4S)-4-Hydroxy-2,3,4,5-tetrahydrodipicolinate + H2O (R10147, EC 4.3.3.7). Catalysed by 4-hydroxy-tetrahydrodipicolinate synthase: dapA (EHF44_08260), EHF44_17045.
(4) (2S,4S)-4-Hydroxy-2,3,4,5-tetrahydrodipicolinate <=> 2,3,4,5-Tetrahydrodipicolinate. 2,3,4,5-Tetrahydrodipicolinate + NAD+ + H2O <=> (2S,4S)-4-Hydroxy-2,3,4,5-tetrahydrodipicolinate + NADH + H+ (R04198, EC 1.17.1.8). Catalysed by 4-hydroxy-tetrahydrodipicolinate reductase: EHF44_08190. Alternatively: 2,3,4,5-Tetrahydrodipicolinate + NADP+ + H2O <=> (2S,4S)-4-Hydroxy-2,3,4,5-tetrahydrodipicolinate + NADPH + H+ (R04199, EC 1.17.1.8). Catalysed by 4-hydroxy-tetrahydrodipicolinate reductase: EHF44_08190.
(5) 2,3,4,5-Tetrahydrodipicolinate <=> LL-2,6-Diaminoheptanedioate. Reaction R07613. No gene is listed for this step.
(6) LL-2,6-Diaminoheptanedioate <=> meso-2,6-Diaminoheptanedioate (R02735, EC 5.1.1.7). Catalysed by diaminopimelate epimerase: EHF44_04635.
(7) meso-2,6-Diaminoheptanedioate <=> L-Lysine. meso-2,6-Diaminoheptanedioate <=> L-Lysine + CO2 (R00451, EC 4.1.1.20). Catalysed by diaminopimelate decarboxylase: lysA (EHF44_06900).

Reaction sequence 17:
(1) L-Valine <=> 3-Methyl-2-oxobutanoic acid. Reaction R01214 (EHF44_02960), as in step 5 of reaction sequence 1.
(2) 3-Methyl-2-oxobutanoic acid <=> 2-Dehydropantoate. 5,10-Methylenetetrahydrofolate + 3-Methyl-2-oxobutanoic acid + H2O <=> Tetrahydrofolate + 2-Dehydropantoate (R01226, EC 2.1.2.11). Catalysed by 3-methyl-2-oxobutanoate hydroxymethyltransferase: panB (EHF44_08465).
(3) 2-Dehydropantoate <=> (R)-Pantoate. (R)-Pantoate + NADP+ <=> 2-Dehydropantoate + NADPH + H+ (R02472, EC 1.1.1.169). Catalysed by 2-dehydropantoate 2-reductase: EHF44_18805, EHF44_23050.
(4) New starting compound: L-Aspartate <=> beta-Alanine. L-Aspartate <=> beta-Alanine + CO2 (R00489, EC 4.1.1.15). Catalysed by glutamate decarboxylase: panP (EHF44_03005).
(5) (R)-Pantoate + beta-Alanine <=> Pantothenate. ATP + (R)-Pantoate + beta-Alanine <=> AMP + Diphosphate + Pantothenate (R02473, EC 6.3.2.1). Catalysed by pantoate--beta-alanine ligase: EHF44_09035.

Reaction sequence 18 (genes listed for only part of it):
(1) D-Glucose 1-phosphate <=> ADP-glucose. Reaction R00948. No gene is listed for this step.
(2) ADP-glucose <=> Amylose. ADP-glucose + Amylose <=> ADP + Amylose (R02421, EC 2.4.1.21). Catalysed by starch synthase: glgA (EHF44_24295).
(3) Amylose <=> Starch (R02110, EC 2.4.1.18). Catalysed by 1,4-alpha-glucan branching enzyme: glgB (EHF44_24320).
(4) Starch <=> Maltodextrin. Starch + n H2O <=> (n+1) Maltodextrin (R11261, EC 3.2.1.68). Catalysed by isoamylase: glgX (EHF44_19410), glgX (EHF44_24315).
(5) Maltodextrin <=> 1-alpha-D-[(1->4)-alpha-D-Glucosyl](n-1)-alpha-D-glucopyranoside (R01824, EC 5.4.99.15). Catalysed by (1->4)-alpha-D-glucan 1-alpha-D-glucosylmutase: treY (EHF44_24285).
(6) 1-alpha-D-[(1->4)-alpha-D-Glucosyl](n-1)-alpha-D-glucopyranoside <=> alpha,alpha-Trehalose. 1-alpha-D-[(1->4)-alpha-D-Glucosyl](n-1)-alpha-D-glucopyranoside + H2O <=> alpha,alpha-Trehalose + Maltodextrin (R11256, EC 3.2.1.141). Catalysed by maltooligosyltrehalose trehalohydrolase: treZ (EHF44_24290).

Reaction sequence 19 (genes listed for only part of it):
(1) Ammonia <=> L-Glutamine. Reaction R00253. No gene is listed for this step.
(2) L-Glutamine <=> Carbamoyl phosphate. 2 ATP + L-Glutamine + HCO3- + H2O <=> 2 ADP + Orthophosphate + L-Glutamate + Carbamoyl phosphate (R00575, EC 6.3.5.5). Catalysed by carbamoyl-phosphate synthase large subunit: EHF44_11795; carbamoyl-phosphate synthase small subunit: EHF44_11785.
(3) Carbamoyl phosphate <=> L-Citrulline. Carbamoyl phosphate + L-Ornithine <=> Orthophosphate + L-Citrulline (R01398, EC 2.1.3.3). Catalysed by ornithine carbamoyltransferase: argF (EHF44_08540).
(4) L-Citrulline <=> N-(L-Arginino)succinate. ATP + L-Citrulline + L-Aspartate <=> AMP + Diphosphate + N-(L-Arginino)succinate (R01954, EC 6.3.4.5). Catalysed by argininosuccinate synthase: EHF44_22335.
(5) N-(L-Arginino)succinate <=> L-Arginine. N-(L-Arginino)succinate <=> Fumarate + L-Arginine (R01086, EC 4.3.2.1). Catalysed by argininosuccinate lyase: argH (EHF44_09110), argH (EHF44_26450).
(6) L-Arginine <=> CO2 + Ammonia. L-Arginine + 2 H2O <=> L-Ornithine + CO2 + 2 Ammonia (R13308, EC 3.5.3.27). Catalysed by arginine dihydrolase: EHF44_02460.

Reaction sequence 20 (genes listed for only part of it):
(1) Dimethylallyl diphosphate + Isopentenyl diphosphate <=> Geranyl diphosphate. Dimethylallyl diphosphate + Isopentenyl diphosphate <=> Diphosphate + Geranyl diphosphate (R01658, EC 2.5.1.1). Catalysed by farnesyl diphosphate synthase: EHF44_09940.
(2) Geranyl diphosphate + Isopentenyl diphosphate <=> trans,trans-Farnesyl diphosphate. Geranyl diphosphate + Isopentenyl diphosphate <=> Diphosphate + trans,trans-Farnesyl diphosphate (R02003, EC 2.5.1.10). Catalysed by farnesyl diphosphate synthase: EHF44_09940.
(3) trans,trans-Farnesyl diphosphate + Isopentenyl diphosphate <=> Geranylgeranyl diphosphate. Reaction R02061. No gene is listed for this step.

Further reactions:
  trans,trans-Farnesyl diphosphate <=> Presqualene diphosphate. 2 trans,trans-Farnesyl diphosphate <=> Diphosphate + Presqualene diphosphate (R00702, EC 2.5.1.21). Catalysed by farnesyl-diphosphate farnesyltransferase: EHF44_21120.
  Presqualene diphosphate <=> Squalene. Presqualene diphosphate + NADPH + H+ <=> Diphosphate + Squalene + NADP+ (R02872, EC 2.5.1.21). Catalysed by farnesyl-diphosphate farnesyltransferase: EHF44_21120.
  3-Oxo-OPC8-CoA <=> OPC6-CoA. OPC6-CoA + Acetyl-CoA <=> CoA + 3-Oxo-OPC8-CoA (R07891, EC 2.3.1.16). Catalysed by acetyl-CoA acyltransferase: EHF44_14785, EHF44_03455.
  3-Oxo-OPC6-CoA <=> OPC4-CoA. OPC4-CoA + Acetyl-CoA <=> CoA + 3-Oxo-OPC6-CoA (R07895, EC 2.3.1.16). Catalysed by acetyl-CoA acyltransferase: EHF44_14785, EHF44_03455.
  3-Oxo-OPC4-CoA <=> (+)-7-Isojasmonic acid CoA. (+)-7-Isojasmonic acid CoA + Acetyl-CoA <=> CoA + 3-Oxo-OPC4-CoA (R07899, EC 2.3.1.16). Catalysed by acetyl-CoA acyltransferase: EHF44_14785, EHF44_03455.
  Geranylgeranyl diphosphate <=> Prephytoene diphosphate. 2 Geranylgeranyl diphosphate <=> Diphosphate + Prephytoene diphosphate (R02065, EC 2.5.1.32). Catalysed by 15-cis-phytoene synthase: hpnD (EHF44_15145).
  Prephytoene diphosphate <=> 15-cis-Phytoene. Prephytoene diphosphate <=> Diphosphate + 15-cis-Phytoene (R04218, EC 2.5.1.32). Catalysed by 15-cis-phytoene synthase: hpnD.
  Acetyl-CoA <=> Acetoacetyl-CoA. 2 Acetyl-CoA <=> CoA + Acetoacetyl-CoA (R00238, EC 2.3.1.16, 2.3.1.9). Catalysed by acetyl-CoA C-acetyltransferase: EHF44_04880, EHF44_14785, EHF44_15240, EHF44_15260, EHF44_19380; acetyl-CoA acyltransferase: EHF44_14785, EHF44_03455.
  (S)-3-Hydroxy-3-methylglutaryl-CoA <=> (R)-Mevalonate. (R)-Mevalonate + CoA + 2 NAD+ <=> (S)-3-Hydroxy-3-methylglutaryl-CoA + 2 NADH + 2 H+ (R02081, EC 1.1.1.88). Catalysed by hydroxymethylglutaryl-CoA reductase: EHF44_26415.
  trans-Anhydromevalonate 5-phosphate <=> Isopentenyl phosphate. trans-Anhydromevalonate 5-phosphate <=> Isopentenyl phosphate + CO2 (R12895, EC 4.1.1.126). Catalysed by flavin prenyltransferase: EHF44_07325.
  5-Methylphenazine-1-carboxylate <=> Pyocyanine. 5-Methylphenazine-1-carboxylate + NADH + Oxygen <=> Pyocyanine + NAD+ + CO2 + H2O (R11346, EC 1.14.13.218). Catalysed by 5-methylphenazine-1-carboxylate 1-monooxygenase: EHF44_22900.
  Demethylmenaquinol <=> Menaquinol. Demethylmenaquinol + S-Adenosyl-L-methionine <=> Menaquinol + S-Adenosyl-L-homocysteine (R09736, EC 2.1.1.163). Catalysed by demethylmenaquinone methyltransferase / 2-methoxy-6-polyprenyl-1,4-benzoquinol methylase: ubiE.
  D-Fructose 6-phosphate <=> D-Mannose 6-phosphate. D-Mannose 6-phosphate <=> D-Fructose 6-phosphate (R00772, EC 5.3.1.8). Catalysed by mannose-1-phosphate guanylyltransferase / mannose-6-phosphate isomerase: EHF44_16205, EHF44_21885.
  D-Mannose 6-phosphate <=> D-Mannose 1-phosphate (R01818, EC 5.4.2.8). Catalysed by phosphomannomutase / phosphoglucomutase: EHF44_09335.
  D-Mannose 1-phosphate <=> GDP-mannose. GTP + D-Mannose 1-phosphate <=> Diphosphate + GDP-mannose (R00885, EC 2.7.7.13). Catalysed by mannose-1-phosphate guanylyltransferase / mannose-6-phosphate isomerase: EHF44_16205, EHF44_21885.
  Uroporphyrinogen III <=> Precorrin 2. 2 S-Adenosyl-L-methionine + Uroporphyrinogen III <=> 2 S-Adenosyl-L-homocysteine + Precorrin 2 (R03194, EC 2.1.1.107). Catalysed by uroporphyrin-III C-methyltransferase: cobA (EHF44_07530), cobA (EHF44_08865); uroporphyrinogen III methyltransferase / synthase: hemX.
  Anthranilate <=> Anthraniloyl-CoA. ATP + Anthranilate + CoA <=> AMP + Diphosphate + Anthraniloyl-CoA (R00982, EC 6.2.1.32). Catalysed by 2-aminobenzoate-CoA ligase: EHF44_11770.
  Anthraniloyl-CoA <=> 2-Methylquinolin-4-ol. Anthraniloyl-CoA + 2 Malonyl-CoA <=> 2-Methylquinolin-4-ol + 3 CO2 + 3 CoA (R12049, EC 2.3.1.-). Catalysed by acyl carrier protein: EHF44_11230, EHF44_18690, EHF44_18695.
  Indoleglycerol phosphate <=> Indole. Indoleglycerol phosphate <=> Indole + D-Glyceraldehyde 3-phosphate (R02340, EC 4.2.1.20). Catalysed by tryptophan synthase alpha chain: EHF44_11040; tryptophan synthase beta chain: trpB.
  L-Methionine <=> S-Adenosyl-L-methionine. Orthophosphate + Diphosphate + S-Adenosyl-L-methionine <=> ATP + L-Methionine + H2O (R00177, EC 2.5.1.6). Catalysed by S-adenosylmethionine synthetase: EHF44_04620.
  L-4-Hydroxyphenylglycine + L-Arginine + L-Serine <=> Nocardicin G. 5 ATP + 3 L-4-Hydroxyphenylglycine + L-Arginine + L-Serine + H2O <=> 5 AMP + 5 Diphosphate + Nocardicin G + L-4-Hydroxyphenylglycyl-L-arginine (R10880). Catalysed by MbtH protein: EHF44_18475.
  Phosphoenolpyruvate <=> 3-Phosphonopyruvate (R00661, EC 5.4.2.9). Catalysed by phosphoenolpyruvate phosphomutase: aepX (EHF44_14440).
  3-Phosphonopyruvate <=> Phosphonoacetaldehyde. 3-Phosphonopyruvate <=> Phosphonoacetaldehyde + CO2 (R04053, EC 4.1.1.82). Catalysed by phosphonopyruvate decarboxylase: aepY (EHF44_14445).
  L-Serine <=> O-Acetyl-L-serine. L-Serine + Acetyl-CoA <=> O-Acetyl-L-serine + CoA (R00586, EC 2.3.1.30). Catalysed by serine O-acetyltransferase: cysE (EHF44_16570).
  N6-Hydroxy-L-lysine <=> N6-Acetyl-N6-hydroxy-L-lysine. Acetyl-CoA + N6-Hydroxy-L-lysine <=> CoA + N6-Acetyl-N6-hydroxy-L-lysine (R03168, EC 2.3.1.102). Catalysed by acetyl CoA:N6-hydroxylysine acetyl transferase: EHF44_18535.
  Prephenate <=> L-Arogenate. Oxaloacetate + L-Arogenate <=> L-Aspartate + Prephenate (R01731, EC 2.6.1.57). Catalysed by aromatic-amino-acid transaminase: EHF44_17280, EHF44_24720.
  Siroheme <=> 12,18-Didecarboxysiroheme. Siroheme <=> 12,18-Didecarboxysiroheme + 2 CO2 (R12000, EC 4.1.1.111). Catalysed by siroheme decarboxylase: EHF44_07505, EHF44_07510, EHF44_07515, EHF44_24455.
  L-Arogenate <=> L-Phenylalanine. L-Arogenate <=> L-Phenylalanine + H2O + CO2 (R00691, EC 4.2.1.51). Catalysed by chorismate mutase / prephenate dehydratase: pheA.
  L-Glutamate + L-Cysteine => gamma-L-Glutamyl-L-cysteine. ATP + L-Glutamate + L-Cysteine <=> ADP + Orthophosphate + gamma-L-Glutamyl-L-cysteine (R00894, EC 6.3.2.2). Catalysed by glutamate---cysteine ligase: gshA (EHF44_04170).
  L-Histidine => Hercynine. L-Histidine + 3 S-Adenosyl-L-methionine + H+ <=> Hercynine + 3 S-Adenosyl-L-homocysteine (R01169, EC 2.1.1.44). Catalysed by L-histidine Nalpha-methyltransferase: egtD (EHF44_10300).
  trans,trans-Farnesyl diphosphate <=> di-trans,poly-cis-Undecaprenyl diphosphate. trans,trans-Farnesyl diphosphate + 8 Isopentenyl diphosphate <=> di-trans,poly-cis-Undecaprenyl diphosphate + 8 Diphosphate (R06447, EC 2.5.1.31). Catalysed by undecaprenyl diphosphate synthase: EHF44_13170.
  trans,trans-Farnesyl diphosphate <=> all-trans-Octaprenyl diphosphate. trans,trans-Farnesyl diphosphate + 5 Isopentenyl diphosphate <=> all-trans-Octaprenyl diphosphate + 5 Diphosphate (R09248, EC 2.5.1.90). Catalysed by octaprenyl-diphosphate synthase: EHF44_07840.
  S-Farnesyl protein <=> Protein C-terminal S-farnesyl-L-cysteine. S-Farnesyl protein + H2O <=> Protein C-terminal S-farnesyl-L-cysteine + Peptide (R09845, EC 3.4.24.84). Catalysed by STE24 endopeptidase: EHF44_10105.
  Acyl-carrier protein + Malonyl-CoA <=> Malonyl-[acyl-carrier protein]. Malonyl-CoA + Acyl-carrier protein <=> CoA + Malonyl-[acyl-carrier protein] (R01626, EC 2.3.1.39). Catalysed by [acyl-carrier-protein] S-malonyltransferase: fabD (EHF44_11220).
  Acetyl-CoA <=> Malonyl-CoA. ATP + Acetyl-CoA + HCO3- <=> ADP + Orthophosphate + Malonyl-CoA (R00742, EC 6.4.1.2). Catalysed by acetyl-CoA carboxylase, biotin carboxylase subunit: accC (EHF44_08040); acetyl-CoA carboxylase carboxyl transferase subunit alpha: EHF44_16535; acetyl-CoA carboxylase carboxyl transferase subunit beta: EHF44_11045; acetyl-CoA carboxylase biotin carboxyl carrier protein: EHF44_08045.
  Acetaldehyde <=> Acetate. Acetaldehyde + NAD+ + H2O <=> Acetate + NADH + H+ (R00710, EC 1.2.1.3). Catalysed by aldehyde dehydrogenase (NAD+): EHF44_02245, EHF44_13355, EHF44_13860, EHF44_24575.
  Acetate <=> Acetyl-CoA. ATP + Acetate + CoA <=> AMP + Diphosphate + Acetyl-CoA (R00235, EC 6.2.1.1). Catalysed by acetyl-CoA synthetase: acs (EHF44_11415), EHF44_17080.
  Propanoyl-CoA + Acetyl-CoA <=> 2-Methylacetoacetyl-CoA. Propanoyl-CoA + Acetyl-CoA <=> CoA + 2-Methylacetoacetyl-CoA (R00927, EC 2.3.1.16). Catalysed by acetyl-CoA acyltransferase: EHF44_14785, EHF44_03455.
  cis-beta-D-Glucosyl-2-hydroxycinnamate <=> cis-2-Hydroxycinnamate. cis-beta-D-Glucosyl-2-hydroxycinnamate + H2O <=> cis-2-Hydroxycinnamate + D-Glucose (R04998, EC 3.2.1.21). Catalysed by beta-glucosidase: bglX (EHF44_19830).
  Malonyl-CoA <=> Dodecanoyl-[acyl-carrier protein]. Malonyl-CoA + Acetyl-CoA <=> Dodecanoyl-[acyl-carrier protein] (R11671). Catalysed by 3-oxoacyl-[acyl-carrier protein] reductase: EHF44_01705, EHF44_02255, fabG (EHF44_11225), EHF44_14070, EHF44_16000, fabG (EHF44_18630), EHF44_20555, EHF44_25960; enoyl-[acyl-carrier protein] reductase I: fabI (EHF44_02570), fabI (EHF44_11930); [acyl-carrier-protein] S-malonyltransferase: fabD.
  4-Hydroxybenzoyl-CoA <=> 4-Hydroxybenzoate. 4-Hydroxybenzoyl-CoA + H2O <=> 4-Hydroxybenzoate + CoA (R01301, EC 3.1.2.23). Catalysed by 4-hydroxybenzoyl-CoA thioesterase: EHF44_11775.
  L-Aspartate <=> Oxaloacetate. L-Aspartate + 2-Oxoglutarate <=> Oxaloacetate + L-Glutamate (R00355, EC 2.6.1.1). Catalysed by aspartate aminotransferase: EHF44_27710.
  Pyruvate <=> Phosphoenolpyruvate. ATP + Pyruvate + H2O <=> AMP + Phosphoenolpyruvate + Orthophosphate (R00199, EC 2.7.9.2). Catalysed by pyruvate, water dikinase: EHF44_13235.
  Pyruvate <=> Phosphoenolpyruvate. ATP + Pyruvate <=> ADP + Phosphoenolpyruvate (R00200, EC 2.7.1.40). Catalysed by pyruvate kinase: pyk (EHF44_02915), pyk (EHF44_06150).
  Pyruvate <=> Acetyl-CoA. Pyruvate + CoA + NAD+ <=> Acetyl-CoA + CO2 + NADH + H+ (R00209, EC 1.2.1.104). Catalysed by pyruvate dehydrogenase E1 component: aceE (EHF44_15525), mdeB (EHF44_26025), mdeB (EHF44_26225); dihydrolipoyl dehydrogenase: lpdA, EHF44_24860; pyruvate dehydrogenase E2 component (dihydrolipoyllysine-residue acetyltransferase): aceF (EHF44_15520), EHF44_26230.
  Oxaloacetate <=> Phosphoenolpyruvate. GTP + Oxaloacetate <=> GDP + Phosphoenolpyruvate + CO2 (R00431, EC 4.1.1.32). Catalysed by phosphoenolpyruvate carboxykinase (GTP): EHF44_05555.
  Oxaloacetate <=> Phosphoenolpyruvate. ITP + Oxaloacetate <=> IDP + Phosphoenolpyruvate + CO2 (R00726, EC 4.1.1.32). Catalysed by phosphoenolpyruvate carboxykinase (GTP): EHF44_05555.
  4-Coumarate <=> 4-Hydroxystyrene. 4-Coumarate <=> 4-Hydroxystyrene + CO2 (R02952, EC 4.1.1.102). Catalysed by flavin prenyltransferase: EHF44_07325.
  Sinapyl alcohol <=> Syringyl lignin (R03919, EC 1.11.1.21). Catalysed by catalase-peroxidase: katG (EHF44_14330), katG (EHF44_25090).
  (S)-4-Hydroxymandelate <=> 4-Hydroxyphenylglyoxylate. (S)-4-Hydroxymandelate + Oxygen <=> 4-Hydroxyphenylglyoxylate + Hydrogen peroxide (R06633, EC 1.1.3.46). Catalysed by 4-hydroxymandelate oxidase: EHF44_23235.
  L-Tyrosine <=> 3-(4-Hydroxyphenyl)pyruvate. L-Tyrosine + 2-Oxoglutarate <=> 3-(4-Hydroxyphenyl)pyruvate + L-Glutamate (R00734, EC 2.6.1.1, 2.6.1.57, 2.6.1.9). Catalysed by aspartate aminotransferase: EHF44_27710; histidinol-phosphate aminotransferase: EHF44_02040, EHF44_07050; aromatic-amino-acid transaminase: EHF44_17280, EHF44_24720.
  Coniferyl alcohol <=> Guaiacyl lignin (R02596, EC 1.11.1.21). Catalysed by catalase-peroxidase: katG.
  4-Coumaryl alcohol <=> p-Hydroxyphenyl lignin (R04007, EC 1.11.1.21). Catalysed by catalase-peroxidase: katG.
  Dimethylallyl diphosphate <=> tRNA containing 6-isopentenyladenosine. Dimethylallyl diphosphate + tRNA adenine <=> Diphosphate + tRNA containing 6-isopentenyladenosine (R01122, EC 2.5.1.75). Catalysed by tRNA dimethylallyltransferase: miaA (EHF44_08505).
  Dimethylallyl diphosphate <=> 1-Hydroxy-2-methyl-2-butenyl 4-diphosphate. Dimethylallyl diphosphate + 2 Oxidized ferredoxin + H2O <=> 1-Hydroxy-2-methyl-2-butenyl 4-diphosphate + 2 Reduced ferredoxin + 2 H+ (R08210, EC 1.17.7.4). Catalysed by 4-hydroxy-3-methylbut-2-en-1-yl diphosphate reductase: EHF44_08695, EHF44_19170.
  Menaquinone <=> Menaquinol. Menaquinone + H+ + NADH <=> Menaquinol + NAD+ (R02964, EC 1.6.5.2). Catalysed by NAD(P)H dehydrogenase (quinone): EHF44_19815; NAD(P)H dehydrogenase (quinone): EHF44_15950.
  Phenazine-1-carboxylate <=> 1-Hydroxyphenazine. Phenazine-1-carboxylate + NADH + Oxygen + H+ <=> 1-Hydroxyphenazine + NAD+ + CO2 + H2O (R11578, EC 1.14.13.218). Catalysed by 5-methylphenazine-1-carboxylate 1-monooxygenase: EHF44_22900.
  2,3-Dihydroxybenzoate <=> Enterochelin. 6 ATP + 3 2,3-Dihydroxybenzoate + 3 L-Serine <=> Enterochelin + 6 AMP + 6 Diphosphate (R07644, EC 6.3.2.14). Catalysed by enterobactin synthetase component D / holo-[acyl-carrier protein] synthase: EHF44_12350.
  Phylloquinol <=> Phylloquinone. Phylloquinone + NADH + H+ <=> Phylloquinol + NAD+ (R03816, EC 1.6.5.2). Catalysed by NAD(P)H dehydrogenase (quinone): EHF44_19815; NAD(P)H dehydrogenase (quinone): EHF44_15950.
  Diacetyl <=> (S)-Acetoin. Diacetyl + NADH + H+ <=> (S)-Acetoin + NAD+ (R09078, EC 1.1.1.304). Catalysed by meso-butanediol dehydrogenase / (S,S)-butanediol dehydrogenase / diacetyl reductase: EHF44_20005.
  L-Valine <=> 3-Methyl-2-oxobutanoic acid. L-Valine + Pyruvate <=> 3-Methyl-2-oxobutanoic acid + L-Alanine (R01215, EC 2.6.1.66). Catalysed by alanine-synthesizing transaminase: EHF44_12765.
  2-Oxoglutarate <=> Succinyl-CoA. 2-Oxoglutarate + CoA + NAD+ <=> Succinyl-CoA + CO2 + NADH + H+ (R08549, EC 1.2.1.105). Catalysed by 2-oxoglutarate dehydrogenase E1 component: EHF44_12505; dihydrolipoyl dehydrogenase: lpdA, EHF44_24860; 2-oxoglutarate dehydrogenase E2 component (dihydrolipoamide succinyltransferase): odhB (EHF44_12510).
  L-Glutamate <=> 2-Oxoglutarate. 2 L-Glutamate + NADP+ <=> L-Glutamine + 2-Oxoglutarate + NADPH + H+ (R00114, EC 1.4.1.13). Catalysed by glutamate synthase (NADPH) large chain: EHF44_06965; glutamate synthase (NADPH) small chain: EHF44_06970.
  L-Glutamate <=> L-Glutamyl 5-phosphate. ATP + L-Glutamate <=> ADP + L-Glutamyl 5-phosphate (R00239, EC 2.7.2.11). Catalysed by glutamate 5-kinase: EHF44_07865.
  L-Glutamate <=> N-Acetyl-L-glutamate. Acetyl-CoA + L-Glutamate <=> CoA + N-Acetyl-L-glutamate (R00259, EC 2.3.1.1). Catalysed by amino-acid N-acetyltransferase: EHF44_04450; glutamate N-acetyltransferase / amino-acid N-acetyltransferase: argJ (EHF44_07785); amino-acid N-acetyltransferase: EHF44_12415.
  N-Acetyl-L-glutamate <=> N-Acetyl-L-glutamate 5-phosphate. ATP + N-Acetyl-L-glutamate <=> ADP + N-Acetyl-L-glutamate 5-phosphate (R02649, EC 2.7.2.8). Catalysed by acetylglutamate kinase: argB (EHF44_04700).
  Uroporphyrinogen I <=> Coproporphyrinogen I. Uroporphyrinogen I <=> Coproporphyrinogen I + 4 CO2 (R04972, EC 4.1.1.37). Catalysed by uroporphyrinogen decarboxylase: EHF44_05995.
  Protoporphyrin <=> Magnesium protoporphyrin. ATP + Protoporphyrin + Magnesium cation + H2O <=> ADP + Orthophosphate + Magnesium protoporphyrin + 2 H+ (R03877, EC 6.6.1.1). Catalysed by magnesium chelatase subunit I: EHF44_19095.
  Heme <=> Heme O. Heme + H2O + trans,trans-Farnesyl diphosphate <=> Heme O + Diphosphate (R07411, EC 2.5.1.141). Catalysed by heme o synthase: EHF44_04030.
  Heme O <=> Heme A. Heme O + H2O + 2 Acceptor <=> Heme A + 2 Reduced acceptor (R07412, EC 1.17.99.9). Catalysed by heme a synthase: EHF44_04035.
  3-Phospho-D-glycerate <=> 3-Phospho-D-glyceroyl phosphate. ATP + 3-Phospho-D-glycerate <=> ADP + 3-Phospho-D-glyceroyl phosphate (R01512, EC 2.7.2.3). Catalysed by phosphoglycerate kinase: EHF44_02920.
  3-Phospho-D-glycerate <=> 3-Phosphonooxypyruvate. 3-Phospho-D-glycerate + NAD+ <=> 3-Phosphonooxypyruvate + NADH + H+ (R01513, EC 1.1.1.95). Catalysed by D-3-phosphoglycerate dehydrogenase / 2-oxoglutarate reductase: EHF44_05550, EHF44_18860, EHF44_26495, EHF44_27665.
  L-Serine <=> Pyruvate. L-Serine <=> Pyruvate + Ammonia (R00220, EC 4.3.1.17, 4.3.1.19). Catalysed by L-serine dehydratase: EHF44_06045; threonine dehydratase: ilvA (EHF44_03620), EHF44_27645.
  L-Serine <=> O-Phospho-L-serine. O-Phospho-L-serine + H2O <=> L-Serine + Orthophosphate (R00582, EC 3.1.3.3). Catalysed by phosphoserine phosphatase: serB (EHF44_15210).
  O-Phospho-L-serine <=> 3-Phosphonooxypyruvate. O-Phospho-L-serine + 2-Oxoglutarate <=> 3-Phosphonooxypyruvate + L-Glutamate (R04173, EC 2.6.1.52). Catalysed by phosphoserine aminotransferase: serC (EHF44_02050).
  L-Cystathionine <=> L-Homocysteine. L-Cystathionine + H2O <=> L-Homocysteine + Ammonia + Pyruvate (R01286, EC 4.4.1.13). Catalysed by cysteine-S-conjugate beta-lyase: EHF44_15230, metC (EHF44_24255).
  L-Homocysteine <=> L-Methionine. 5-Methyltetrahydrofolate + L-Homocysteine <=> Tetrahydrofolate + L-Methionine (R00946, EC 2.1.1.13). Catalysed by 5-methyltetrahydrofolate--homocysteine methyltransferase: EHF44_04965, EHF44_04970.
  2-(2'-Methylthio)ethylmalic acid <=> 3-(2'-Methylthio)ethylmalic acid (R08620, EC 4.2.1.170). Catalysed by 3-isopropylmalate/(R)-2-methylmalate dehydratase large subunit: leuC, EHF44_22015, EHF44_24140.
  2-Oxo-5-methylthiopentanoic acid <=> Homomethionine. 2-Oxo-5-methylthiopentanoic acid + L-Amino acid <=> Homomethionine + 2-Oxo acid (R08622, EC 2.6.1.-). Catalysed by branched-chain amino acid aminotransferase: EHF44_02960.
  L-Homocysteine <=> L-Methionine. 5-Methyltetrahydropteroyltri-L-glutamate + L-Homocysteine <=> Tetrahydropteroyltri-L-glutamate + L-Methionine (R04405, EC 2.1.1.14). Catalysed by 5-methyltetrahydropteroyltriglutamate--homocysteine methyltransferase: EHF44_18280.
  D-Glycerate <=> 2-Phospho-D-glycerate. D-Glycerate + ATP <=> 2-Phospho-D-glycerate + ADP (R08572, EC 2.7.1.165). Catalysed by glycerate 2-kinase: EHF44_03365, EHF44_06155.
  2-Phospho-D-glycerate <=> Phosphoenolpyruvate. 2-Phospho-D-glycerate <=> Phosphoenolpyruvate + H2O (R00658, EC 4.2.1.11). Catalysed by enolase 1/2/3: EHF44_17110.
  2-Phospho-D-glycerate <=> 3-Phospho-D-glycerate (R01518, EC 5.4.2.11). Catalysed by 2,3-bisphosphoglycerate-dependent phosphoglycerate mutase: EHF44_04125; 2,3-bisphosphoglycerate-dependent phosphoglycerate mutase: EHF44_03295.
  Ammonia <=> L-Glutamine. L-Glutamine + H2O <=> L-Glutamate + Ammonia (R00256, EC 3.5.1.38, 6.3.5.5). Catalysed by carbamoyl-phosphate synthase large subunit: EHF44_11795; carbamoyl-phosphate synthase small subunit: EHF44_11785; glutamin-(asparagin-)ase: EHF44_13380.
  L-Proline <=> (S)-1-Pyrroline-5-carboxylate. L-Proline + NAD+ <=> (S)-1-Pyrroline-5-carboxylate + NADH + H+ (R01248, EC 1.5.1.2). Catalysed by pyrroline-5-carboxylate reductase: EHF44_08370.
  L-Proline <=> (S)-1-Pyrroline-5-carboxylate. L-Proline + NADP+ <=> (S)-1-Pyrroline-5-carboxylate + NADPH + H+ (R01251, EC 1.5.1.2). Catalysed by pyrroline-5-carboxylate reductase: EHF44_08370.
  L-Proline <=> (S)-1-Pyrroline-5-carboxylate. L-Proline + Quinone <=> (S)-1-Pyrroline-5-carboxylate + Hydroquinone (R01253, EC 1.5.5.2). Catalysed by RHH-type transcriptional regulator, proline utilization regulon repressor / proline dehydrogenase / delta 1-pyrroline-5-carboxylate dehydrogenase: EHF44_06005.
  ATP + Glycerol <=> ADP + sn-Glycerol 3-phosphate (R00847, EC 2.7.1.30). Catalysed by glycerol kinase: glpK (EHF44_11560).
  Links D-Glyceraldehyde and D-Glycerate. D-Glyceraldehyde + NAD+ + H2O <=> D-Glycerate + NADH + H+ (R01752, EC 1.2.1.3). Catalysed by aldehyde dehydrogenase (NAD+): EHF44_02245, EHF44_13355, EHF44_13860, EHF44_24575.
  Links Triacylglycerol and 1,2-Diacyl-sn-glycerol. Triacylglycerol + H2O <=> 1,2-Diacyl-sn-glycerol + Fatty acid (R02250, EC 3.1.1.3). Catalysed by triacylglycerol lipase: EHF44_17670.
  Phosphatidate <=> CDP-diacylglycerol. CDP-diacylglycerol + H2O <=> CMP + Phosphatidate (R01797, EC 3.6.1.26). Catalysed by CDP-diacylglycerol pyrophosphatase: EHF44_21105.
  CDP-diacylglycerol <=> Phosphatidylserine. CDP-diacylglycerol + L-Serine <=> CMP + Phosphatidylserine (R01800, EC 2.7.8.8). Catalysed by CDP-diacylglycerol---serine O-phosphatidyltransferase: pssA (EHF44_17805), EHF44_25000.
  Phosphatidylserine <=> Phosphatidylethanolamine. Phosphatidylserine <=> Phosphatidylethanolamine + CO2 (R02055, EC 4.1.1.65). Catalysed by phosphatidylserine decarboxylase: EHF44_17810.
  Phosphatidylethanolamine <=> Phosphatidate. Phosphatidylethanolamine + H2O <=> Ethanolamine + Phosphatidate (R02051, EC 3.1.4.4). Catalysed by phospholipase D1/2: EHF44_25865.

Name of this pathway: Biosynthesis of secondary metabolites - Cupriavidus pauculus
KEGG pathway cpau01110
